One subsystem of 1262910.0 (lanl/friendlyNets), a genome-scale metabolic model of Oscillibacter sp. CAG:155: 8 reactions and 7 genes.
The model file names no subsystems; reactions are grouped by the subsystem or pathway that their identifiers have in BiGG, VMH, KEGG or MetaCyc, so a group may be only a fragment of its pathway.

1. UDP-N-acetylmuramate:NADP+ oxidoreductase, EC 1.1.1.158, 1.3.1.98
   NADP + UDP-MurNAc ⇌ UDP-N-acetylglucosamine enolpyruvate + NADPH + H+  (cytosol)
   Genes: CDC67999.1 or CDC68000.1

2. Acetyl-CoA:D-glucosamine-1-phosphate N-acetyltransferase, EC 2.3.1.157
   D-Glucosamine1-phosphate + Acetyl-CoA → N-Acetyl-D-glucosamine1-phosphate + CoA + H+  (cytosol)
   Genes: CDC72327.1 and CDC72327.1

3. UTP:N-acetyl-alpha-D-glucosamine-1-phosphate uridylyltransferase, EC 2.7.7.23
   UTP + N-Acetyl-D-glucosamine1-phosphate → PPi + UDP-N-acetylglucosamine  (cytosol)
   Genes: CDC72327.1 and CDC72327.1

4. UDP-N-acetyl-D-glucosamine 2-epimerase, EC 3.2.1.183, 5.1.3.14
   H2O + UDP-N-acetylglucosamine → N-Acetyl-D-mannosamine + UDP  (cytosol)
   Genes: CDC71170.1

5. UDP-N-acetyl-D-glucosamine 2-epimerase, EC 5.1.3.14
   UDP-N-acetylglucosamine ⇌ UDP-N-acetyl-D-mannosamine  (cytosol)
   Genes: CDC71170.1

6. Phosphoenolpyruvate:UDP-N-acetyl-D-glucosamine 1-carboxyvinyl-transferase, EC 2.5.1.7
   UDP-N-acetylglucosamine + Phosphoenolpyruvate → Phosphate + UDP-N-acetylglucosamine enolpyruvate  (cytosol)
   Genes: CDC73292.1

7. UDP-N-acetyl-D-glucosamine 4-epimerase, EC 5.1.3.2, 5.1.3.7
   UDP-N-acetylglucosamine → UDP-N-acetyl-D-galactosamine  (cytosol)

8. D-Glucosamine 1-phosphate 1,6-phosphomutase, EC 5.4.2.10
   D-Glucosamine1-phosphate ⇌ D-Glucosamine phosphate  (cytosol)
   Genes: CDC68203.1 or CDC73284.1

Subsystem: Amino sugar and nucleotide sugar metabolism